Roseburia intestinalis L1-82 (danielriosgarza/hungerGamesModel): Pyrimidine catabolism
Organism: Roseburia intestinalis
12 reactions and 8 genes.

- dCMP + Water + proton <=> dUMP + Ammonium in the cytoplasm. DCMP Deaminase (EC 3.5.4.12), encoded by 536231.5.peg.119.
- dUMP + Water => Deoxyuridine + hydrogenphosphate in the cytoplasm. 5-Nucleotidase (dUMP) (EC 3.1.3.5, 3.1.3.89), encoded by 536231.5.peg.245 or 536231.5.peg.255.
- dUTP + Water => dUMP + proton + Diphosphate in the cytoplasm. DUTP Diphosphatase (EC 3.6.1.-, 3.6.1.23, 3.6.1.9), encoded by 536231.5.peg.3502.
- dCMP + Water => Deoxycytidine + hydrogenphosphate in the cytoplasm. 5-Nucleotidase (dCMP) (EC 3.1.3.5, 3.1.3.89), encoded by 536231.5.peg.245.
- Deoxycytidine + Water + proton => Deoxyuridine + Ammonium in the cytoplasm. Deoxycytidine Deaminase (EC 3.5.4.5), encoded by 536231.5.peg.2602.
- CMP + Water => Cytidine + hydrogenphosphate in the cytoplasm. 5-Nucleotidase (CMP) (EC 3.1.3.5, 3.1.3.91), encoded by 536231.5.peg.245.
- Cytidine + Water + proton => Ammonium + Uridine in the cytoplasm. Cytidine Deaminase (EC 3.5.4.5), encoded by 536231.5.peg.2602.
- hydrogenphosphate + Uridine <=> alpha-D-Ribose 1-phosphate + uracil in the cytoplasm. Pyrimidine-Nucleoside Phosphorylase (Uracil) (EC 2.4.2.2, 2.4.2.3), encoded by 536231.5.peg.2854.
- cytosine + alpha-D-Ribose 1-phosphate <=> Cytidine + hydrogenphosphate in the cytoplasm. pyrimidine nucleoside phosphorylase cytosine, encoded by 536231.5.peg.2854.
- dTMP + Water => hydrogenphosphate + Thymidine in the cytoplasm. 5-Nucleotidase (dTMP) (EC 3.1.3.35, 3.1.3.5, 3.1.3.89), encoded by 536231.5.peg.245.
- Water + P1,P4-Bis(5-uridyl) tetraphosphate; UppppU <=> 2 proton + UMP + UTP in the cytoplasm. P1,P4-Bis(5-nucleosyl)-tetraphosphate nucleotidohydrolase, encoded by 536231.5.peg.212 or 536231.5.peg.284.
- Water + UMP => hydrogenphosphate + Uridine in the cytoplasm. 5-Nucleotidase (UMP) (EC 3.1.3.5), encoded by 536231.5.peg.245.

Genes: 536231.5.peg.2602, 536231.5.peg.119, 536231.5.peg.3502, 536231.5.peg.245, 536231.5.peg.255, 536231.5.peg.2854, 536231.5.peg.212, 536231.5.peg.284